One subsystem of SGB_010 (petemeng/metagenomics-best-practices), a genome-scale metabolic model of an organism or community that the file does not name: 16 reactions and 1 gene.

- H2O + NAD => 2 H+ + AMP + Nicotinamide ribonucleotide in the cytosol. NAD+ phosphohydrolase (EC 3.6.1.23, 3.6.1.9), encoded by SGB_010__k141_13350_8.
- H2O + FAD => 2 H+ + AMP + FMN in the cytosol. FAD nucleotidohydrolase (EC 3.6.1.23, 3.6.1.9), encoded by SGB_010__k141_13350_8.
- H2O + UDP-glucose => 2 H+ + UMP + Glucose-1-phosphate in the cytosol. UDP-glucose glucophosphohydrolase (EC 3.6.1.23, 3.6.1.9), encoded by SGB_010__k141_13350_8.
- H2O + GTP => PPi + 2 H+ + GMP in the cytosol. GTP diphosphohydrolase (diphosphate-forming) (EC 3.6.1.23, 3.6.1.9), encoded by SGB_010__k141_13350_8.
- H2O + 3-phosphoadenylylsulfate => 2 H+ + Adenosine 3-5-bisphosphate + Sulfate in the cytosol. 3'-phosphoadenylyl-sulfate sulfohydrolase (EC 3.6.1.23, 3.6.1.9), encoded by SGB_010__k141_13350_8.
- H2O + UTP => PPi + 2 H+ + UMP in the cytosol. Uridine triphosphate pyrophosphohydrolase (EC 3.6.1.23, 3.6.1.9), encoded by SGB_010__k141_13350_8.
- H2O + ITP => PPi + 2 H+ + IMP in the cytosol. Inosine 5'-triphosphate pyrophosphohydrolase (EC 3.6.1.23, 3.6.1.9), encoded by SGB_010__k141_13350_8.
- H2O + dCDP => Phosphate + 2 H+ + dCMP in the cytosol. dCDP nucleotidohydrolase (EC 3.6.1.6), no gene assigned.
- H2O + dGTP => PPi + 2 H+ + dGMP in the cytosol. 2'-Deoxyguanosine 5'-triphosphate diphosphohydrolase (EC 3.6.1.23, 3.6.1.9), encoded by SGB_010__k141_13350_8.
- H2O + dUTP => PPi + 2 H+ + dUMP in the cytosol. dUTP nucleotidohydrolase (EC 3.6.1.23, 3.6.1.9), encoded by SGB_010__k141_13350_8.
- H2O + XTP => PPi + 2 H+ + XMP in the cytosol. XTP pyrophosphohydrolase (EC 3.6.1.23, 3.6.1.9), encoded by SGB_010__k141_13350_8.
- H2O + Deamido-NAD => 2 H+ + AMP + Nicotinate ribonucleotide in the cytosol. Deamino-NAD+ nucleotidohydrolase (EC 3.6.1.23, 3.6.1.9), encoded by SGB_010__k141_13350_8.
- H2O + Dephospho-CoA => 2 H+ + AMP + Phosphopantetheine in the cytosol. Dephospho-CoA nucleotidohydrolase (EC 3.6.1.23, 3.6.1.9), encoded by SGB_010__k141_13350_8.
- H2O + dITP => PPi + 2 H+ + dIMP in the cytosol. 2'-Deoxyinosine-5'-triphosphate pyrophosphohydrolase (EC 3.6.1.23, 3.6.1.9), encoded by SGB_010__k141_13350_8.
- H2O + Dinucleotide => 2 Mononucleotide in the cytosol. Dinucleotide nucleotidohydrolase (EC 3.6.1.23, 3.6.1.9), encoded by SGB_010__k141_13350_8.
- H2O + 6-Thioinosine-5'-triphosphate => PPi + H+ + 6-Thioinosine 5'-monophosphate in the cytosol. inosine triphosphate pyrophosphatase (EC 3.6.1.23, 3.6.1.9), encoded by SGB_010__k141_13350_8.

Subsystem: pyrimidine deoxyribonucleotides dephosphorylation